Cell Envelope Biosynthesis in Eubacterium saphenum ATCC 49989
Subsystem of EMBL GEMs Eubacterium saphenum ATCC 49989, a genome-scale metabolic model of Eubacterium saphenum ATCC 49989. It holds 49 reactions and 18 genes.
The model file names no subsystems; reactions are grouped by the subsystem or pathway that their identifiers have in BiGG, VMH, KEGG or MetaCyc, so a group may be only a fragment of its pathway.

1. D-alanine-D-alanine ligase (reversible) (ALAALAr), EC 6.3.2.4
   2 D-Alanine + ATP ⇌ ADP + D-Alanyl-D-alanine + H+ + Phosphate  (cytosol)
   Genes: WP_040442454.1

2. UDP-N-acetylmuramoyl-L-alanyl-D-glutamyl-meso-2,6-diaminopimeloyl-D-alanyl-D-alanine synthetase (UGMDDS), EC 6.3.2.10
   D-Alanyl-D-alanine + ATP + UDP-N-acetylmuramoyl-L-alanyl-D-gamma-glutamyl-meso-2,6-diaminopimelate → ADP + H+ + Phosphate + UDP-N-acetylmuramoyl-L-alanyl-D-glutamyl-meso-2,6-diaminopimeloyl-D-alanyl-D-alanine  (cytosol)
   Genes: WP_005838079.1

3. Phospho-N-acetylmuramoyl-pentapeptide-transferase (meso-2,6-diaminopimelate) (PAPPT3), EC 2.7.8.13
   Undecaprenyl phosphate + UDP-N-acetylmuramoyl-L-alanyl-D-glutamyl-meso-2,6-diaminopimeloyl-D-alanyl-D-alanine → Undecaprenyl-diphospho-N-acetylmuramoyl-L-alanyl-D-glutamyl-meso-2,6-diaminopimeloyl-D-alanyl-D-alanine + UMP  (cytosol)
   Genes: WP_005838078.1

4. UDP-N-acetylglucosamine-N-acetylmuramyl-(pentapeptide)pyrophosphoryl-undecaprenol N-acetylglucosamine transferase (UAGPT3), EC 2.4.1.227
   UDP-N-acetyl-D-glucosamine + Undecaprenyl-diphospho-N-acetylmuramoyl-L-alanyl-D-glutamyl-meso-2,6-diaminopimeloyl-D-alanyl-D-alanine → H+ + Undecaprenyl-diphospho-N-acetylmuramoyl-(N-acetylglucosamine)-L-ala-D-glu-meso-2,6-diaminopimeloyl-D-ala-D-ala + UDP  (cytosol)
   Genes: WP_005837773.1

5. Fatty-acid-CoA ligase (decanoate transport via vectoral Co-A coupling) (FACOAL100t2pp)
   ATP [cytosol] + CoA [cytosol] + Decanoate (n-C10:0) [periplasm] + H+ [periplasm] → AMP [cytosol] + Decanoyl-CoA (n-C10:0CoA) [cytosol] + H+ [cytosol] + Diphosphate [cytosol]
   Genes: WP_005838298.1

6. Fatty-acid-CoA thioesterase (decanoate) (FACOAE100), EC 3.1.2.2
   Decanoyl-CoA (n-C10:0CoA) + H2O → CoA + Decanoate (n-C10:0) + H+  (cytosol)

7. Fatty-acid-CoA ligase (dodecanoate transport via vectoral Co-A coupling) (FACOAL120t2pp)
   ATP [cytosol] + CoA [cytosol] + Dodecanoate (n-C12:0) [periplasm] + H+ [periplasm] → AMP [cytosol] + Dodecanoyl-CoA (n-C12:0CoA) [cytosol] + H+ [cytosol] + Diphosphate [cytosol]
   Genes: WP_005838298.1

8. Fatty-acid-CoA thioesterase (dodecanoate) (FACOAE120), EC 3.1.2.2
   Dodecanoyl-CoA (n-C12:0CoA) + H2O → CoA + Dodecanoate (n-C12:0) + H+  (cytosol)

9. Acyl-[acyl-carrier-protein] synthetase  (n-C12:0) (AACPS7), EC 6.2.1.
   Acyl carrier protein + ATP + Dodecanoate (n-C12:0) → AMP + Dodecanoyl-ACP (n-C12:0ACP) + Diphosphate  (cytosol)

10. 3-oxoacyl-[acyl-carrier-protein] synthase (n-C14:0) (3OAS140), EC 2.3.1.86
   Dodecanoyl-ACP (n-C12:0ACP) + H+ + Malonyl-[acyl-carrier protein] → 3-Oxotetradecanoyl-[acyl-carrier protein] + Acyl carrier protein + CO2  (cytosol)

11. 3-oxoacyl-[acyl-carrier-protein] reductase (n-C14:0) (3OAR140), EC 2.3.1.86
   3-Oxotetradecanoyl-[acyl-carrier protein] + H+ + NADPH ⇌ (R)-3-Hydroxytetradecanoyl-[acyl-carrier protein] + NADP+  (cytosol)
   Genes: WP_005838334.1

12. Acyl-[acyl-carrier-protein] synthetase  (n-C16:0) (AACPS3), EC 6.2.1.20
   Acyl carrier protein + ATP + Hexadecanoate (n-C16:0) → AMP + Palmitoyl-ACP (n-C16:0ACP) + Diphosphate  (cytosol)

13. Acyl-[acyl-carrier-protein] synthetase  (n-C16:1) (AACPS4)
   Acyl carrier protein + ATP + Hexadecenoate (n-C16:1) → AMP + Cis-hexadec-9-enoyl-[acyl-carrier protein] (n-C16:1) + Diphosphate  (cytosol)

14. Acyl-[acyl-carrier-protein] synthetase  (n-C18:0) (AACPS6), EC 6.2.1.20
   Acyl carrier protein + ATP + Octadecanoate (n-C18:0) → AMP + Octadecanoyl-ACP (n-C18:0ACP) + Diphosphate  (cytosol)

15. Fatty-acid-CoA ligase (tetradecanoate transport via vectoral Co-A coupling) (FACOAL140t2pp)
   ATP [cytosol] + CoA [cytosol] + H+ [periplasm] + Tetradecanoate (n-C14:0) [periplasm] → AMP [cytosol] + H+ [cytosol] + Diphosphate [cytosol] + Tetradecanoyl-CoA (n-C14:0CoA) [cytosol]
   Genes: WP_005838298.1

16. Fatty-acid-CoA thioesterase (tetradecanoate) (FACOAE140), EC 3.1.2.2
   H2O + Tetradecanoyl-CoA (n-C14:0CoA) → CoA + H+ + Tetradecanoate (n-C14:0)  (cytosol)

17. Fatty-acid-CoA ligase (tetradecenoate transport via vectoral Co-A coupling) (FACOAL141t2pp)
   ATP [cytosol] + CoA [cytosol] + H+ [periplasm] + Tetradecenoate (n-C14:1) [periplasm] → AMP [cytosol] + H+ [cytosol] + Diphosphate [cytosol] + Tetradecenoyl-CoA (n-C14:1CoA) [cytosol]
   Genes: WP_005838298.1

18. Fatty-acid-CoA thioesterase (tetradecenoate) (FACOAE141)
   H2O + Tetradecenoyl-CoA (n-C14:1CoA) → CoA + H+ + Tetradecenoate (n-C14:1)  (cytosol)

19. Fatty-acid-CoA ligase (hexadecanoate transport via vectoral Co-A coupling) (FACOAL160t2pp)
   ATP [cytosol] + CoA [cytosol] + H+ [periplasm] + Hexadecanoate (n-C16:0) [periplasm] → AMP [cytosol] + H+ [cytosol] + Palmitoyl-CoA (n-C16:0CoA) [cytosol] + Diphosphate [cytosol]
   Genes: WP_005838298.1

20. Fatty-acid-CoA thioesterase (hexadecanoate) (FACOAE160), EC 3.1.2.22
   H2O + Palmitoyl-CoA (n-C16:0CoA) → CoA + H+ + Hexadecanoate (n-C16:0)  (cytosol)

21. Fatty-acid-CoA ligase (hexadecenoate transport via vectoral Co-A coupling) (FACOAL161t2pp)
   ATP [cytosol] + CoA [cytosol] + H+ [periplasm] + Hexadecenoate (n-C16:1) [periplasm] → AMP [cytosol] + H+ [cytosol] + Hexadecenoyl-CoA (n-C16:1CoA) [cytosol] + Diphosphate [cytosol]
   Genes: WP_005838298.1

22. Fatty-acid-CoA thioesterase (hexadecenoate) (FACOAE161)
   H2O + Hexadecenoyl-CoA (n-C16:1CoA) → CoA + H+ + Hexadecenoate (n-C16:1)  (cytosol)

23. Fatty-acid-CoA ligase (octadecanoate transport via vectoral Co-A coupling) (FACOAL180t2pp)
   ATP [cytosol] + CoA [cytosol] + H+ [periplasm] + Octadecanoate (n-C18:0) [periplasm] → AMP [cytosol] + H+ [cytosol] + Diphosphate [cytosol] + Stearoyl-CoA (n-C18:0CoA) [cytosol]
   Genes: WP_005838298.1

24. Fatty-acid-CoA thioesterase (octadecanoate) (FACOAE180), EC 3.1.2.2
   H2O + Stearoyl-CoA (n-C18:0CoA) → CoA + H+ + Octadecanoate (n-C18:0)  (cytosol)

25. Fatty-acid-CoA ligase (octadecenoate transport via vectoral Co-A coupling) (FACOAL181t2pp)
   ATP [cytosol] + CoA [cytosol] + H+ [periplasm] + Octadecenoate (n-C18:1) [periplasm] → AMP [cytosol] + H+ [cytosol] + Octadecenoyl-CoA (n-C18:1CoA) [cytosol] + Diphosphate [cytosol]
   Genes: WP_005838298.1

26. Fatty-acid-CoA ligase (hexanoate transport via vectoral Co-A coupling) (FACOAL60t2pp)
   ATP [cytosol] + CoA [cytosol] + H+ [periplasm] + Hexanoate (n-C6:0) [periplasm] → AMP [cytosol] + H+ [cytosol] + Hexanoyl-CoA (n-C6:0CoA) [cytosol] + Diphosphate [cytosol]
   Genes: WP_005838298.1

27. Fatty-acid-CoA thioesterase (hexanoate) (FACOAE60)
   H2O + Hexanoyl-CoA (n-C6:0CoA) → CoA + H+ + Hexanoate (n-C6:0)  (cytosol)

28. Fatty-acid-CoA ligase (octanoate transport via vectoral Co-A coupling) (FACOAL80t2pp)
   ATP [cytosol] + CoA [cytosol] + H+ [periplasm] + Octanoate (n-C8:0) [periplasm] → AMP [cytosol] + H+ [cytosol] + Octanoyl-CoA (n-C8:0CoA) [cytosol] + Diphosphate [cytosol]
   Genes: WP_005838298.1

29. Fatty-acid-CoA thioesterase (octanoate) (FACOAE80)
   H2O + Octanoyl-CoA (n-C8:0CoA) → CoA + H+ + Octanoate (n-C8:0)  (cytosol)

30. Glucosamine-1-phosphate N-acetyltransferase (G1PACT), EC 2.3.1.157
   Acetyl-CoA + D-Glucosamine 1-phosphate → N-Acetyl-D-glucosamine 1-phosphate + CoA + H+  (cytosol)
   Genes: WP_005838581.1

31. UDP-N-acetylglucosamine diphosphorylase (UAGDP), EC 2.7.7.23
   N-Acetyl-D-glucosamine 1-phosphate + H+ + UTP → Diphosphate + UDP-N-acetyl-D-glucosamine  (cytosol)
   Genes: WP_005838581.1

32. UDP-N-acetylglucosamine 1-carboxyvinyltransferase (UAGCVT), EC 2.5.1.7
   Phosphoenolpyruvate + UDP-N-acetyl-D-glucosamine → Phosphate + UDP-N-acetyl-3-O-(1-carboxyvinyl)-D-glucosamine  (cytosol)
   Genes: WP_005837967.1

33. UDP-N-acetylenolpyruvoylglucosamine reductase (UAPGR), EC 1.3.1.98
   H+ + NADPH + UDP-N-acetyl-3-O-(1-carboxyvinyl)-D-glucosamine → NADP+ + UDP-N-acetylmuramate  (cytosol)
   Genes: WP_005837808.1

34. UDP-N-acetylmuramoyl-L-alanine synthetase (UAMAS), EC 6.3.2.8
   L-Alanine + ATP + UDP-N-acetylmuramate → ADP + H+ + Phosphate + UDP-N-acetylmuramoyl-L-alanine  (cytosol)
   Genes: WP_005838580.1

35. UDP-N-acetylmuramoyl-L-alanyl-D-glutamate synthetase (UAMAGS), EC 6.3.2.9
   ATP + D-Glutamate + UDP-N-acetylmuramoyl-L-alanine → ADP + H+ + Phosphate + UDP-N-acetylmuramoyl-L-alanyl-D-glutamate  (cytosol)
   Genes: WP_005838077.1

36. UDP-N-acetylmuramoyl-L-alanyl-D-glutamyl-meso-2,6-diaminopimelate synthetase (UAAGDS), EC 6.3.2.13
   Meso-2,6-Diaminoheptanedioate + ATP + UDP-N-acetylmuramoyl-L-alanyl-D-glutamate → ADP + H+ + Phosphate + UDP-N-acetylmuramoyl-L-alanyl-D-gamma-glutamyl-meso-2,6-diaminopimelate  (cytosol)
   Genes: WP_005838213.1 or WP_005838678.1

37. UTP-glucose-1-phosphate uridylyltransferase (irreversible) (GALUi), EC 2.7.7.9
   D-Glucose 1-phosphate + H+ + UTP → Diphosphate + UDPglucose  (cytosol)

38. UDPglucose 6-dehydrogenase (UDPGD), EC 1.1.1.22
   H2O + 2 NAD+ + UDPglucose → 3 H+ + 2 NADH + UDP-D-glucuronate  (cytosol)

39. Glutamine-fructose-6-phosphate transaminase (GF6PTA), EC 2.6.1.16
   D-Fructose 6-phosphate + L-Glutamine → D-Glucosamine 6-phosphate + L-Glutamate  (cytosol)
   Genes: WP_005838402.1

40. Phosphoglucosamine mutase (PGAMT), EC 5.4.2.10
   D-Glucosamine 1-phosphate ⇌ D-Glucosamine 6-phosphate  (cytosol)
   Genes: WP_005838523.1

41. Glutamate racemase (GLUR), EC 5.1.1.3
   D-Glutamate ⇌ L-Glutamate  (cytosol)
   Genes: WP_005838248.1

42. Murein D,D-carboxypeptidase (murein5px4p) (periplasm) (MDDCP1ex), EC 3.4.16.4
   H2O + Two disacharide linked murein units, pentapeptide crosslinked tetrapeptide (A2pm->D-ala) (middle of chain) → D-Alanine + Two disacharide linked murein units, tetrapeptide corsslinked tetrapeptide (A2pm->D-ala) (middle of chain)  (extracellular space)
   Genes: WP_005838304.1

43. Murein D,D-carboxypeptidase (murein5px4px4p) (periplasm) (MDDCP2ex), EC 3.4.16.4
   H2O + Three disacharide linked murein units (pentapeptide crosslinked tetrapeptide (A2pm->D-ala) tetrapeptide corsslinked tetrapeptide (A2pm->D-ala)) (middle of chain) → D-Alanine + Three disacharide linked murein units (tetrapeptide crosslinked tetrapeptide (A2pm->D-ala) & tetrapeptide corsslinked tetrapeptide (A2pm->D-ala)) (middle of chain)  (extracellular space)
   Genes: WP_005838304.1

44. Murein D,D-carboxypeptidase (murein5p5p) (periplasm) (MDDCP3ex), EC 3.4.16.4
   H2O + Two linked disacharide pentapeptide murein units (uncrosslinked, middle of chain) → D-Alanine + Two linked disacharide pentapeptide and tetrapeptide murein units (uncrosslinked, middle of chain)  (extracellular space)
   Genes: WP_005838304.1

45. Murein D,D-carboxypeptidase (murein5p4p) (periplasm) (MDDCP4ex), EC 3.4.16.4
   H2O + Two linked disacharide pentapeptide and tetrapeptide murein units (uncrosslinked, middle of chain) → D-Alanine + Two linked disacharide tetrapeptide murein units (uncrosslinked, middle of chain)  (extracellular space)
   Genes: WP_005838304.1

46. Murein D,D-carboxypeptidase (murein5p3p) (periplasm) (MDDCP5ex), EC 3.4.16.4
   H2O + Two linked disacharide pentapeptide and tripeptide murein units (uncrosslinked, middle of chain) → D-Alanine + Two linked disacharide tetrapeptide and tripeptide murein units (uncrosslinked, middle of chain)  (extracellular space)
   Genes: WP_005838304.1

47. Undecaprenyl-diphosphatase (UDCPDP)
   H2O + Undecaprenyl diphosphate → H+ + Phosphate + Undecaprenyl phosphate  (cytosol)
   Genes: WP_005837992.1

48. Undecaprenyl phosphate 4-amino-4-deoxy L-arabinose synthase (UPLA4NT)
   Undecaprenyl phosphate + Uridine 5''-diphospho-{beta}-4-deoxy-4-amino-L-arabinose → Undecaprenyl phosphate-4-amino-4-deoxy-L-arabinose + UDP  (cytosol)

49. Undecaprenyl-diphosphatase (periplasm) (UDCPDPex)
   H2O + Undecaprenyl diphosphate → H+ + Phosphate + Undecaprenyl phosphate  (extracellular space)
   Genes: WP_005837992.1

Genes: WP_005838334.1, WP_040442454.1, WP_005838298.1, WP_005838581.1, WP_005838402.1, WP_005838248.1, WP_005838304.1, WP_005838078.1, WP_005838523.1, WP_005838213.1, WP_005838678.1, WP_005837967.1, WP_005837773.1, WP_005838077.1, WP_005838580.1, WP_005837808.1, WP_005837992.1, WP_005838079.1